# Bacterial secretion system - Vreelandella venusta Y2
KEGG pathway hhh03070
Organism: Vreelandella venusta Y2 (Prokaryotes > Bacteria > other Gammaproteobacteria > Vreelandella)
Projected from a reference pathway through KEGG orthologs, so not all of it need apply to this organism.
Only part of this genome's gene assignments is listed here.
Class: Environmental Information Processing > Membrane transport

[Genes]
- CLM76_16810: preprotein translocase subunit SecA [K03070; EC 7.4.2.8]
- secD (CLM76_09160): preprotein translocase subunit SecD [K03072]
- secE (CLM76_04505): preprotein translocase subunit SecE [K03073]
- secF (CLM76_09155): preprotein translocase subunit SecF [K03074]
- CLM76_03335: signal recognition particle protein [K03106; EC 3.6.5.4]
- tatB (CLM76_02560): sec-independent protein translocase protein TatB [K03117]
- tatC (CLM76_02565): sec-independent protein translocase protein TatC [K03118]
